Starch and sucrose metabolism in Lactobacillus helveticus DSM 20075 = CGMCC 1.1877
Subsystem of Lactobacillus helveticus DSM 20075 (Tjmoutinho/Lactobacillus), a genome-scale metabolic model of Lactobacillus helveticus DSM 20075 = CGMCC 1.1877. It holds 11 reactions and 9 genes.
The model file names no subsystems; reactions are grouped by the subsystem or pathway that their identifiers have in BiGG, VMH, KEGG or MetaCyc, so a group may be only a fragment of its pathway.

- ATP + Glucose-1-phosphate ⇌ PPi + ADPglucose in the cytosol. ATP:alpha-D-glucose-1-phosphate adenylyltransferase (EC 2.7.7.27), encoded by 585520_._4_._peg_._665.
- Phosphate + TRHL ⇌ D-Glucose + beta-D-Glucose 1-phosphate in the cytosol. alpha,alpha-Trehalose:orthophosphate beta-D-glucosyltransferase (EC 2.4.1.64), encoded by 585520_._4_._peg_._146.
- Phosphate + Maltose ⇌ D-Glucose + beta-D-Glucose 1-phosphate in the cytosol. Maltose:phosphate 1-beta-D-glucosyltransferase (EC 2.4.1.8), encoded by 585520_._4_._peg_._146.
- H2O + Trehalose 6-phosphate ⇌ D-Glucose + D-glucose-6-phosphate in the cytosol. alpha,alpha-Trehalose-6-phosphate phosphoglucohydrolase (EC 3.2.1.122, 3.2.1.93), encoded by 585520_._4_._peg_._800.
- H2O + Amylotriose ⇌ D-Glucose + Maltose in the cytosol. Maltodextrin glucosidase (maltotriose) (EC 2.4.1.8, 3.2.1.20), encoded by 585520_._4_._peg_._144.
- H2O + Maltose → 2 D-Glucose in the cytosol. maltose glucohydrolase (EC 3.2.1.20), encoded by 585520_._4_._peg_._144 or 585520_._4_._peg_._327.
- beta-D-Glucose 1-phosphate ⇌ beta-D-Glucose 6-phosphate in the cytosol. beta-D-Glucose 1-phosphate 1,6-phosphomutase (EC 5.4.2.6), encoded by 585520_._4_._peg_._147 or 585520_._4_._peg_._147.
- H2O + CELB → 2 beta-D-Glucose in the cytosol. cellobiose glucohydrolase (EC 3.2.1.21), encoded by 585520_._4_._peg_._952.
- H+ + Glucose-1-phosphate + 1,3-Bisphospho-D-glycerate ⇌ 3-Phosphoglycerate + alpha-D-glucose-1,6-biphosphate in the cytosol. 3-phospho-D-glyceroyl-phosphate:alpha-D-glucose-1-phosphate 6-phosphotransferase (EC 2.7.1.106), encoded by 585520_._4_._peg_._856.
- H2O + maltose-6-phosphate → D-Glucose + D-glucose-6-phosphate in the cytosol. Maltose-6'-phosphate 6-phosphoglucohydrolase (EC 3.2.1.122), encoded by 585520_._4_._peg_._1799.
- H2O + CELB → 2 D-Glucose in the cytosol. cellobiose glucohydrolase (EC 3.2.1.21, 3.2.1.74), encoded by 585520_._4_._peg_._952.

Genes: 585520_._4_._peg_._144, 585520_._4_._peg_._327, 585520_._4_._peg_._665, 585520_._4_._peg_._146, 585520_._4_._peg_._952, 585520_._4_._peg_._856, 585520_._4_._peg_._147, 585520_._4_._peg_._800, 585520_._4_._peg_._1799